Lactobacillus brevis TMW 1.313 (Tjmoutinho/Lactobacillus): Arginine and proline metabolism
Organism: Levilactobacillus brevis
13 reactions and 12 genes.
The model file names no subsystems; reactions are grouped by the subsystem or pathway that their identifiers have in BiGG, VMH, KEGG or MetaCyc, so a group may be only a fragment of its pathway.

1. Creatinine iminohydrolase (rxn02090_c), EC 3.5.4.1, 3.5.4.21
   H2O + H+ + Creatinine <=> NH3 + N-Methylhydantoin  (cytosol)
   Genes: 1580__SBML_DOT4SBML_DOT__peg_._941

2. L-glutamate 5-semialdehyde dehydratase (spontaneous) (rxn02374_c)
   L-Glutamate5-semialdehyde => H2O + H+ + 1-Pyrroline-5-carboxylate  (cytosol)

3. L-Proline:NADP+ 5-oxidoreductase (rxn00931_c), EC 1.5.1.2
   NADP + L-Proline <=> NADPH + 2 H+ + 1-Pyrroline-5-carboxylate  (cytosol)
   Genes: 1580__SBML_DOT4SBML_DOT__peg_._1078

4. L-Proline:NAD+ 5-oxidoreductase (rxn00929_c), EC 1.5.1.2
   NAD + L-Proline <=> NADH + 2 H+ + 1-Pyrroline-5-carboxylate  (cytosol)
   Genes: 1580__SBML_DOT4SBML_DOT__peg_._1078

5. L-Arginine iminohydrolase (rxn00395_c), EC 3.5.3.6
   H2O + L-Arginine => NH3 + Citrulline  (cytosol)
   Genes: 1580__SBML_DOT4SBML_DOT__peg_._1294 or 1580__SBML_DOT4SBML_DOT__peg_._1294

6. carbamoyl-phosphate:N2-acetyl-L-ornithine carbamoyltransferase (rxn05012_c), EC 2.1.3.9
   Carbamoylphosphate + N-Acetylornithine => Phosphate + H+ + N-Acetyl-L-citrulline  (cytosol)
   Genes: 1580__SBML_DOT4SBML_DOT__peg_._1573 or 1580__SBML_DOT4SBML_DOT__peg_._1660

7. 4-Aminobutyraldehyde:NAD+ oxidoreductase (rxn01459_c), EC 1.2.1.3
   H2O + NADP + 4-Aminobutanal => NADPH + 2 H+ + GABA  (cytosol)
   Genes: 1580__SBML_DOT4SBML_DOT__peg_._521

8. 4-Guanidinobutanoate amidinohydrolase (rxn01462_c), EC 3.5.3.7
   H2O + 4-Guanidinobutanoate <=> Urea + GABA  (cytosol)
   Genes: 1580__SBML_DOT4SBML_DOT__peg_._2491 or 1580__SBML_DOT4SBML_DOT__peg_._2799

9. L-Arginine:4-aminobutanoate amidinotransferase (rxn01461_c), EC 2.1.4.1
   L-Arginine + GABA <=> Ornithine + 4-Guanidinobutanoate  (cytosol)
   Genes: 1580__SBML_DOT4SBML_DOT__peg_._1836

10. Carbamoyl-phosphate:L-ornithine carbamoyltransferase (rxn01019_c), EC 2.1.3.3
   Ornithine + Carbamoylphosphate => Phosphate + H+ + Citrulline  (cytosol)
   Genes: 1580__SBML_DOT4SBML_DOT__peg_._2600

11. 4-aminobutanal:NAD+ 1-oxidoreductase (rxn01851_c), EC 1.2.1.-, 1.2.1.19, 1.2.1.3
   H2O + NAD + 4-Aminobutanal => NADH + 2 H+ + GABA  (cytosol)
   Genes: 1580__SBML_DOT4SBML_DOT__peg_._521

12. N2-succinyl-L-arginine iminohydrolase (decarboxylating) (rxn02927_c), EC 2.6.1.69, 3.5.3.23
   2 H2O + 2 H+ + N2-Succinyl-L-arginine => CO2 + 2 NH3 + N2-Succinyl-L-ornithine  (cytosol)
   Genes: 1580__SBML_DOT4SBML_DOT__peg_._1294

13. Agmatine iminohydrolase (rxn01029_c), EC 3.5.3.12
   H2O + Agmatine => NH3 + N-Carbamoylputrescine  (cytosol)
   Genes: 1580__SBML_DOT4SBML_DOT__peg_._212 or 1580__SBML_DOT4SBML_DOT__peg_._214

Genes: 1580__SBML_DOT4SBML_DOT__peg_._941, 1580__SBML_DOT4SBML_DOT__peg_._1294, 1580__SBML_DOT4SBML_DOT__peg_._2491, 1580__SBML_DOT4SBML_DOT__peg_._2799, 1580__SBML_DOT4SBML_DOT__peg_._1078, 1580__SBML_DOT4SBML_DOT__peg_._1573, 1580__SBML_DOT4SBML_DOT__peg_._1660, 1580__SBML_DOT4SBML_DOT__peg_._1836, 1580__SBML_DOT4SBML_DOT__peg_._521, 1580__SBML_DOT4SBML_DOT__peg_._212, 1580__SBML_DOT4SBML_DOT__peg_._214, 1580__SBML_DOT4SBML_DOT__peg_._2600